Transport, Outer Membrane in Aphanizomenon flos aquae NIES 81
Subsystem of EMBL GEMs Aphanizomenon flos aquae NIES 81, a genome-scale metabolic model of Aphanizomenon flos aquae NIES 81. It holds 7 reactions.
The model file names no subsystems; reactions are grouped by the subsystem or pathway that their identifiers have in BiGG, VMH, KEGG or MetaCyc, so a group may be only a fragment of its pathway.

- 3-Oxoadipate [extracellular space] ⇌ 3-Oxoadipate [periplasm]. 3OXOADPt LPAREN ex RPAREN, no gene assigned.
- 4-Hydroxybenzaldehyde [extracellular space] ⇌ 4-Hydroxybenzaldehyde [periplasm]. 4-hydroxybenzaldehyde transport via diffusion (extracellular to periplasm), no gene assigned.
- Benzaldehyde [periplasm] ⇌ Benzaldehyde [extracellular space]. Benzaldehyde transport via diffusion (Extra-organism to periplasm), no gene assigned.
- Bicarbonate [extracellular space] ⇌ Bicarbonate [periplasm]. Bicarbonate transport via diffusion (extracellular to periplasm), no gene assigned.
- KDO(2)-lipid IV(A) [periplasm] → KDO(2)-lipid IV(A) [extracellular space]. KDO(2)-lipid IV A transport via vector (periplasm to extracellular), no gene assigned.
- Oxalate [extracellular space] ⇌ Oxalate [periplasm]. Oxalate:Formate antiporter (extracellular to periplasm), no gene assigned.
- H+ [periplasm] + Salmochelin-S4-Fe-III [extracellular space] → H+ [cytosol] + Salmochelin-S4-Fe-III [periplasm]. Salmochelin S4 Fe III transport via ton system extracellular, no gene assigned.